One subsystem of model_aferrooxidans_tese (ruirnunes/MicrobialCommunity), a genome-scale metabolic model of an organism or community that the file does not name: 22 reactions and 24 genes.

reaction | equation | compartment | EC | gene rule | PMID
ATP + L-Isoleucine + tRNA(Ile) => AMP + Diphosphate + L-Isoleucyl-tRNA(Ile) | L-Isoleucine + ATP + tRNA(Ile) + H+ => Diphosphate + L-Isoleucyl-tRNA(Ile) + AMP | cytoplasmic | 6.1.1.5 | Afer_1212 | -
ATP + L-Tryptophan + tRNA(Trp) => AMP + Diphosphate + L-Tryptophanyl-tRNA(Trp) | L-Tryptophan + tRNA(Trp) + ATP + H+ => Diphosphate + AMP + L-Tryptophanyl-tRNA(Trp) | cytoplasmic | 6.1.1.2 | Afer_0915 | -
tRNA(Asp) + L-Aspartate + ATP => L-Aspartyl-tRNA(Asp) + Diphosphate + AMP | tRNA(Asp) + L-Aspartate + ATP => Diphosphate + L-Aspartyl-tRNA(Asp) + AMP | cytoplasmic | 6.1.1.12, 6.1.1.23 | Afer_0534 | -
ATP + L-Tyrosine + tRNA(Tyr) => AMP + Diphosphate + L-Tyrosyl-tRNA(Tyr) | tRNA(Tyr) + ATP + L-Tyrosine + H+ => Diphosphate + AMP + L-Tyrosyl-tRNA(Tyr) | cytoplasmic | 6.1.1.1 | Afer_1624 | -
ATP + L-Serine + tRNA(Ser) => AMP + Diphosphate + L-Seryl-tRNA(Ser) | L-Serine + tRNA(Ser) + ATP + H+ => Diphosphate + AMP + L-Seryl-tRNA(Ser) | cytoplasmic | 6.1.1.11 | Afer_0190 | -
ATP + L-Methionine + tRNA(Met) => AMP + Diphosphate + L-Methionyl-tRNA | L-Methionine + tRNA(Met) + ATP => Diphosphate + AMP + L-Methionyl-tRNA | cytoplasmic | 6.1.1.10 | Afer_0529 | -
ATP + L-Valine + tRNA(Val) => AMP + Diphosphate + L-Valyl-tRNA(Val) | tRNA(Val) + L-Valine + ATP + H+ => Diphosphate + L-Valyl-tRNA(Val) + AMP | cytoplasmic | 6.1.1.9 | Afer_0307 | -
ATP + Glycine + tRNA(Gly) => AMP + Diphosphate + Glycyl-tRNA(Gly) | Glycine + tRNA(Gly) + ATP + H+ => Diphosphate + Glycyl-tRNA(Gly) + AMP | cytoplasmic | 6.1.1.14 | Afer_1263 | -
ATP + L-Phenylalanine + tRNA(Phe) => AMP + Diphosphate + L-Phenylalanyl-tRNA(Phe) | L-Phenylalanine + ATP + tRNA(Phe) + H+ => Diphosphate + AMP + L-Phenylalanyl-tRNA(Phe) | cytoplasmic | 6.1.1.20 | Afer_1673 or Afer_1674 | -
ATP + L-Threonine + tRNA(Thr) => AMP + Diphosphate + L-Threonyl-tRNA(Thr) | L-Threonine + tRNA(Thr) + ATP + H+ => Diphosphate + AMP + L-Threonyl-tRNA(Thr) | cytoplasmic | 6.1.1.3 | Afer_1229 | -
ATP + L-Leucine + tRNA(Leu) => AMP + Diphosphate + L-Leucyl-tRNA | L-Leucine + ATP + tRNA(Leu) + H+ => Diphosphate + AMP + L-Leucyl-tRNA | cytoplasmic | 6.1.1.4 | Afer_1322 | -
ATP + L-Arginine + tRNA(Arg) => AMP + Diphosphate + L-Arginyl-tRNA(Arg) | ATP + L-Arginine + tRNA(Arg) + 2 H+ => Diphosphate + L-Arginyl-tRNA(Arg) + AMP | cytoplasmic | 6.1.1.19 | Afer_1815 | -
L-Aspartate:tRNAAsp ligase (AMP-forming) | tRNA(Asn) + L-Aspartate + ATP => Diphosphate + L-Aspartyl-tRNA(Asn) + AMP | cytoplasmic | 6.1.1.23 | Afer_0534 | -
Asp-tRNA(Asn):L-glutamine amido-ligase (ADP-forming) | L-Glutamine + L-Aspartyl-tRNA(Asn) + ATP + H2O + H+ => ADP + L-Asparaginyl-tRNA(Asn) + Orthophosphate + L-Glutamate | cytoplasmic | 6.3.5.6 | Afer_1550 | -
L-Glutamate:tRNA(Gln) ligase (AMP-forming) | ATP + L-Glutamate + tRNA(Gln) => L-Glutamyl-tRNA(Gln) + Diphosphate + AMP | cytoplasmic | 6.1.1.24 | Afer_1528 | -
glutamyl-tRNA(Gln) amidotransferase | L-Glutamyl-tRNA(Gln) + L-Glutamine + ATP + H2O + H+ => Glutaminyl-tRNA + ADP + Orthophosphate + L-Glutamate | cytoplasmic | 6.3.5.7 | Afer_0232 or Afer_1194 or Afer_1550 or Afer_1458 | -
tRNA(Glu) + L-Glutamate + ATP => L-Glutamyl-tRNA(Glu) + Diphosphate + AMP | ATP + tRNA(Glu) + L-Glutamate => Diphosphate + L-Glutamyl-tRNA(Glu) + AMP | cytoplasmic | 6.1.1.17, 6.1.1.24 | Afer_1528 or Afer_1528 | -
ATP + L-Lysine + tRNA(Lys) => AMP + Diphosphate + L-Lysyl-tRNA | L-Lysine + tRNA(Lys) + ATP + H+ => L-Lysyl-tRNA + Diphosphate + AMP | cytoplasmic | 6.1.1.6 | Afer_0378 or Afer_1906 | -
ATP + L-Cysteine + tRNA(Cys) => AMP + Diphosphate + L-Cysteinyl-tRNA(Cys) | L-Cysteine + tRNA(Cys) + ATP + H+ => Diphosphate + L-Cysteinyl-tRNA(Cys) + AMP | cytoplasmic | 6.1.1.16 | Afer_0306 | -
ATP + L-Proline + tRNA(Pro) => AMP + Diphosphate + L-Prolyl-tRNA(Pro) | tRNA(Pro) + ATP + L-Proline + H+ => Diphosphate + AMP + L-Prolyl-tRNA(Pro) | cytoplasmic | 6.1.1.15 | Afer_0634 | -
ATP + L-Alanine + tRNA(Ala) => AMP + Diphosphate + L-Alanyl-tRNA | L-Alanine + tRNA(Ala) + ATP + H+ => L-Alanyl-tRNA + Diphosphate + AMP | cytoplasmic | 6.1.1.7 | Afer_0951 | -
ATP + L-Histidine + tRNA(His) => AMP + Diphosphate + L-Histidyl-tRNA(His) | L-Histidine + tRNA(His) + ATP + H+ => Diphosphate + L-Histidyl-tRNA(His) + AMP | cytoplasmic | 6.1.1.21 | Afer_0082 | -

Genes: Afer_1212, Afer_0915, Afer_0534, Afer_1528, Afer_1624, Afer_0190, Afer_0529, Afer_0307, Afer_1263, Afer_1673, Afer_1674, Afer_1550, Afer_1229, Afer_1322, Afer_1815, Afer_0378, Afer_1906, Afer_0306, Afer_0634, Afer_0951, Afer_0082, Afer_0232, Afer_1194, Afer_1458

Subsystem: Aminoacyl-tRNA biosynthesis